AGORA2 Escherichia coli P0304777 9: Pyruvate metabolism
Organism: Escherichia coli P0304777 9
24 reactions and 35 genes.

1. acetaldehyde dehydrogenase (acetylating) (ACALD), EC 1.2.1.10
   Acetaldehyde + CoA + NAD+ <=> Acetyl-CoA + H+ + NADH  (cytosol)
   Genes: ECP03047779_RS13000 or ECP03047779_RS06975

2. Acetyl-CoA:carbon-dioxide ligase (ADP-forming) (ACCOACL), EC 6.4.1.2
   Acetyl-CoA + Carboxybiotin-carboxyl-carrier protein => Holocarboxylase (biotin covalent bound to Lys residue of apoC) + Malonyl-CoA  (cytosol)
   Genes: ECP03047779_RS00915 and ECP03047779_RS12400

3. Pyruvate-flavodoxin oxidoreductase (EC 1.2.7.-) (POR4), EC 1.2.7.1
   Acetyl-CoA + CO2 + Reduced ferredoxin <=> CoA + Oxidized ferredoxin + H+ + Pyruvate  (cytosol)
   Genes: ECP03047779_RS07685

4. D-Lactate Dehydrogenase (LDH_D), EC 1.1.1.28
   D-lactate + NAD+ <=> H+ + NADH + Pyruvate  (cytosol)
   Genes: ECP03047779_RS07700 or ECP03047779_RS11470

5. pyruvate formate lyase (PFL), EC 2.3.1.54
   CoA + Pyruvate => Acetyl-CoA + Formate  (cytosol)
   Genes: (ECP03047779_RS16705 or ECP03047779_RS21150 or ECP03047779_RS04575) or (ECP03047779_RS04580 or ECP03047779_RS04980 or ECP03047779_RS21155)

6. phosphotransacetylase (PTAr), EC 2.3.1.8
   Acetyl-CoA + phosphate <=> Acetyl phosphate + CoA  (cytosol)
   Genes: ECP03047779_RS12305

7. acetate kinase (ACKr), EC 2.7.2.1
   Acetate + ATP <=> Acetyl phosphate + ADP  (cytosol)
   Genes: ECP03047779_RS16710 or ECP03047779_RS12300

8. acylphosphatase (2) (ACYP_2), EC 3.6.1.7
   Acetyl phosphate + H2O => Acetate + H+ + phosphate  (cytosol)
   Genes: ECP03047779_RS05365

9. Formate-hydrogen lyase (FHL), EC 1.2.1.2, 1.12.1.2
   Formate + H+ => CO2 + Hydrogen  (cytosol)

10. pyruvate oxidase (POX), EC 1.2.2.2
   H2O + Pyruvate + Ubiquinone-8 => Acetate + CO2 + Ubiquinol-8  (cytosol)
   Genes: ECP03047779_RS04820

11. 2-Oxogluterate synthase (AKGS), EC 1.2.4.2, 1.8.1.4, 2.3.1.61
   CO2 + NADH + Succinyl-CoA => 2-Oxoglutarate + CoA + NAD+  (cytosol)
   Genes: ECP03047779_RS03710 or ECP03047779_RS03715

12. alcohol dehydrogenase (glycerol) (ALCD19), EC 1.1.1.1
   D-Glyceraldehyde + H+ + NADH <=> Glycerol + NAD+  (cytosol)
   Genes: ECP03047779_RS18970 or ECP03047779_RS22895 or ECP03047779_RS01625 or ECP03047779_RS06975 or ECP03047779_RS08180

13. Lactaldehyde Dehydrogenase (LCADi), EC 1.2.1.22
   H2O + (S)-lactaldehyde + NAD+ => 2 H+ + L-lactate + NADH  (cytosol)
   Genes: ECP03047779_RS18965 or ECP03047779_RS07845

14. L-Lactate dehydrogenase, irreversible (L_LACD)
   2 Ferricytochrome c + L-lactate => 2 Ferrocytochrome C + 2 H+ + Pyruvate  (cytosol)
   Genes: ECP03047779_RS19070

15. L-Lactate dehydrogenase (ubiquinone) (L_LACD2), EC 1.1.2.3
   L-lactate + Ubiquinone-8 => Pyruvate + Ubiquinol-8  (cytosol)
   Genes: ECP03047779_RS19070

16. L-Lactate dehydrogenase (menaquinone) (L_LACD3), EC 1.1.2.3
   L-lactate + Menaquinone 8 => Menaquinol 8 + Pyruvate  (cytosol)
   Genes: ECP03047779_RS19070

17. Malic Enzyme (NADP) (ME2), EC 1.1.1.40
   L-malate + NADP+ => CO2 + NADPH + Pyruvate  (cytosol)
   Genes: ECP03047779_RS13040

18. phosphoenolpyruvate carboxylase, reversible (PPCr), EC 4.1.1.31
   H+ + Oxaloacetate + phosphate <=> CO2 + H2O + Phosphoenolpyruvate  (cytosol)
   Genes: ECP03047779_RS21175

19. Dihydroxyacetone phosphotransferase (DHAPT), EC 2.7.1.121
   glycerone + Phosphoenolpyruvate => Dihydroxyacetone phosphate + Pyruvate  (cytosol)
   Genes: ECP03047779_RS06760 or ECP03047779_RS06760 or ECP03047779_RS06760 or ECP03047779_RS06765 or ECP03047779_RS06760 or ECP03047779_RS06770

20. Methylglyoxal Synthase (MGSA), EC 4.2.3.3
   Dihydroxyacetone phosphate => methylglyoxal + phosphate  (cytosol)
   Genes: ECP03047779_RS05335

21. Lactoylglutathione Lyase (LGTHL), EC 4.4.1.5
   Reduced glutathione + methylglyoxal => (R)-S-lactoylglutathionate(1-)  (cytosol)
   Genes: ECP03047779_RS09040

22. Hydroxyacylglutathione Hydrolase (GLYOX), EC 3.1.2.6
   H2O + (R)-S-lactoylglutathionate(1-) => Reduced glutathione + H+ + D-lactate  (cytosol)
   Genes: ECP03047779_RS01060

23. D-Lactate dehydrogenase irreversible (D_LACD), EC 1.1.2.4, 1.1.2.5
   2 Ferricytochrome c + D-lactate => 2 Ferrocytochrome C + 2 H+ + Pyruvate  (cytosol)
   Genes: ECP03047779_RS07700 or ECP03047779_RS11470

24. D-lactate dehydrogenase (LDH_D2), EC 1.1.2.4
   D-lactate + Ubiquinone-8 => Pyruvate + Ubiquinol-8  (cytosol)
   Genes: ECP03047779_RS07700 or ECP03047779_RS11470

Genes: ECP03047779_RS13000, ECP03047779_RS06975, ECP03047779_RS00915, ECP03047779_RS12400, ECP03047779_RS16710, ECP03047779_RS12300, ECP03047779_RS05365, ECP03047779_RS03710, ECP03047779_RS03715, ECP03047779_RS18970, ECP03047779_RS22895, ECP03047779_RS01625, ECP03047779_RS08180, ECP03047779_RS06760, ECP03047779_RS06765, ECP03047779_RS06770, ECP03047779_RS07700, ECP03047779_RS11470, ECP03047779_RS01060, ECP03047779_RS18965, ECP03047779_RS07845, ECP03047779_RS09040, ECP03047779_RS19070, ECP03047779_RS13040, ECP03047779_RS05335, ECP03047779_RS16705, ECP03047779_RS21150, ECP03047779_RS04575, ECP03047779_RS04580, ECP03047779_RS04980, ECP03047779_RS21155, ECP03047779_RS07685, ECP03047779_RS04820, ECP03047779_RS21175, ECP03047779_RS12305